One subsystem of Lactobacillus rhamnosus strain 526_LRHA (Tjmoutinho/Lactobacillus), a genome-scale metabolic model of Lacticaseibacillus rhamnosus: 9 reactions and 17 genes.
The model file names no subsystems; reactions are grouped by the subsystem or pathway that their identifiers have in BiGG, VMH, KEGG or MetaCyc, so a group may be only a fragment of its pathway.

reaction | equation | compartment | EC | gene rule | PMID
rxn02313 | NADPH + H+ + L-Sorbose 1P ⇌ NADP + Sorbitol 6-phosphate | cytosol | 1.1.1.- | 47715__SBML_DOThSBML_DOT__peg_._1317 | -
ATP:6-deoxy-L-galactose 1-phosphotransferase | ATP + L-Fucose ⇌ ADP + H+ + L-Fucose 1-phosphate | cytosol | 2.7.1.52 | 47715__SBML_DOThSBML_DOT__peg_._2364 | -
ATP:D-fructose 1-phosphotransferase | ATP + D-Fructose ⇌ ADP + H+ + D-fructose-1-phosphate | cytosol | 2.7.1.3 | 47715__SBML_DOThSBML_DOT__peg_._2760 | -
ATP:D-fructose-1-phosphate 6-phosphotransferase | ATP + D-fructose-1-phosphate ⇌ ADP + H+ + D-fructose-1,6-bisphosphate | cytosol | 2.7.1.56 | ((47715__SBML_DOThSBML_DOT__peg_._1986 or 47715__SBML_DOThSBML_DOT__peg_._2638) and 47715__SBML_DOThSBML_DOT__peg_._2364) or 47715__SBML_DOThSBML_DOT__peg_._1973 | -
D-Fructose 1-phosphate D-glyceraldehyde-3-phosphate-lyase | D-fructose-1-phosphate ⇌ Glycerone-phosphate + D-Glyceraldehyde | cytosol | 4.1.2.13 | 47715__SBML_DOThSBML_DOT__peg_._1324 or 47715__SBML_DOThSBML_DOT__peg_._1406 or 47715__SBML_DOThSBML_DOT__peg_._1789 or 47715__SBML_DOThSBML_DOT__peg_._1866 | -
L-Rhamnulose-1-phosphate lactaldehyde-lyase | L-Rhamnulose 1-phosphate ⇌ Glycerone-phosphate + L-Lactaldehyde | cytosol | 4.1.2.19 | (47715__SBML_DOThSBML_DOT__peg_._2775 or 47715__SBML_DOThSBML_DOT__peg_._482) or 47715__SBML_DOThSBML_DOT__peg_._1383 | -
L-Rhamnose ketol-isomerase | L-Rhamnose ⇌ L-Rhamnulose | cytosol | 5.3.1.14 | 47715__SBML_DOThSBML_DOT__peg_._481 or 47715__SBML_DOThSBML_DOT__peg_._481 | -
ATP:L-rhamnulose 1-phosphotransferase | ATP + L-Rhamnulose ⇌ ADP + H+ + L-Rhamnulose 1-phosphate | cytosol | 2.7.1.5 | 47715__SBML_DOThSBML_DOT__peg_._479 or 47715__SBML_DOThSBML_DOT__peg_._1310 | -
D-Mannose 6-phosphate 1,6-phosphomutase | D-mannose-6-phosphate ⇌ D-Mannose1-phosphate | cytosol | 5.4.2.8 | 47715__SBML_DOThSBML_DOT__peg_._3016 | -

Subsystem: Fructose and mannose metabolism